One subsystem of Model Exported from COBRA Toolbox (hongzhonglu/yeast_GEM_multi_omics_analysis), a genome-scale metabolic model of Saccharomyces cerevisiae S288C: 11 reactions.

reaction | equation | compartment | EC | gene rule | PMID
GDP transport | GDP (s_0740) <-> GDP (s_0739) | cytoplasm | - | - | -
H+ diffusion | H+ (s_0794) <-> H+ (s_0797) | cytoplasm | - | - | -
water diffusion | H2O (s_0803) <-> H2O (s_0806) | cytoplasm | - | - | -
ceramide transport | ceramide backbone (s_3721) -> ceramide backbone (s_3722) | cytoplasm | - | - | -
inositol phosphomannosylinositol phosphoceramide transport | inositol phosphomannosylinositol phosphoceramide backbone (s_0859) -> inositol phosphomannosylinositol phosphoceramide backbone (s_3723) | cytoplasm | - | - | -
inositol-P-ceramide transport | inositol-P-ceramide backbone (s_0892) -> inositol-P-ceramide backbone (s_3724) | cytoplasm | - | - | -
mannosylinositol phosphorylceramide transport | mannosylinositol phosphorylceramide backbone (s_1114) -> mannosylinositol phosphorylceramide backbone (s_3725) | cytoplasm | - | - | -
phosphate transport | phosphate (s_1322) <-> phosphate (s_1325) | cytoplasm | - | - | -
UDP transport | UDP (s_1538) <-> UDP (s_1539) | cytoplasm | - | - | -
UMP transport | UMP (s_1545) <-> UMP (s_1546) | cytoplasm | - | - | -
UDP-N-acetyl-alpha-D-glucosamine transport | UDP-N-acetyl-alpha-D-glucosamine (s_1544) <-> UDP-N-acetyl-alpha-D-glucosamine (s_4025) | cytoplasm | - | - | -

Subsystem: Transport [c, g]